Phenylobacterium-zucineum (paromita98/RECONSTRUCTION-OF-GENOME-SCALE-METABOLIC-MODEL): glycogen degradation I
Organism: Phenylobacterium zucineum
17 reactions and 2 genes.

1. sucrose glucohydrolase, EC 3.2.1.20
   H2O + Sucrose => D-Glucose + D-Fructose  (cytosol)
   Genes: NC_011144_1_3567905_3569395

2. ATP:D-glucose 6-phosphotransferase, EC 2.7.1.1, 2.7.1.2
   D-Glucose + ATP => H+ + ADP + D-glucose-6-phosphate  (cytosol)
   Genes: NC_011144_1_3685032_3684079

3. alpha-D-Glucose 1-phosphate 1,6-phosphomutase, EC 5.4.2.2, 2.7.5.1
   Glucose-1-phosphate <=> D-glucose-6-phosphate  (cytosol)

4. D-Ribose 1,5-phosphomutase, EC 5.4.2.2, 2.7.5.1
   Ribose 1-phosphate <=> ribose-5-phosphate  (cytosol)

5. alpha-D-Hexose 1-phosphate 1,6-phosphomutase, EC 5.4.2.2, 2.7.5.1
   alpha-D-Hexose 1-phosphate <=> alpha-D-Hexose 6-phosphate  (cytosol)

6. Maltodextrin glucosidase (maltotriose), EC 3.2.1.20
   H2O + Amylotriose => D-Glucose + Maltose  (cytosol)
   Genes: NC_011144_1_3567905_3569395

7. maltose glucohydrolase, EC 3.2.1.20
   H2O + Maltose => 2 D-Glucose  (cytosol)
   Genes: NC_011144_1_3567905_3569395

8. Maltodextrin glucosidase (dextrin), EC 3.2.1.20
   5 H2O + Dextrin => 6 D-Glucose  (cytosol)
   Genes: NC_011144_1_3567905_3569395

9. alpha-D-glucose 1,6-phosphomutase, EC 5.4.2.2, 2.7.5.1
   Glucose-1-phosphate <=> beta-D-Glucose 6-phosphate  (cytosol)

10. maltose glucohydrolase, EC 3.2.1.20
   H2O + alpha-Maltose => 2 ALPHA-D-GLUCOSE  (cytosol)
   Genes: NC_011144_1_3567905_3569395

11. ATP:alpha-D-glucose 6-phosphotransferase, EC 2.7.1.1, 2.7.1.2
   ATP + ALPHA-D-GLUCOSE => H+ + ADP + 6-O-phosphonato-alpha-D-glucopyranose  (cytosol)
   Genes: NC_011144_1_3685032_3684079

12. maltose glucohydrolase, EC 3.2.1.20
   H2O + beta-Maltose => 2 ALPHA-D-GLUCOSE  (cytosol)
   Genes: NC_011144_1_3567905_3569395

13. sucrose glucohydrolase, EC 3.2.1.20
   H2O + Sucrose => beta-D-Glucose + D-Fructose  (cytosol)
   Genes: NC_011144_1_3567905_3569395

14. ATP:beta-D-glucose 6-phosphotransferase, EC 2.7.1.1, 2.7.1.2
   beta-D-Glucose + ATP => H+ + ADP + beta-D-Glucose 6-phosphate  (cytosol)
   Genes: NC_011144_1_3685032_3684079

15. sucrose glucohydrolase, EC 3.2.1.20
   H2O + Sucrose => D-Fructose + ALPHA-D-GLUCOSE  (cytosol)
   Genes: NC_011144_1_3567905_3569395

16. D-Ribose 1,5-phosphomutase, EC 5.4.2.2, 2.7.5.1
   Ribose 1-phosphate <=> alpha-D-Ribose 5-phosphate  (cytosol)

17. maltodextrin glucosidase, EC 3.2.1.20
   3 H2O + Maltodextrin => 4 D-Glucose  (cytosol)
   Genes: NC_011144_1_3567905_3569395